One subsystem of Brevundimonas-naejangsanensis (paromita98/RECONSTRUCTION-OF-GENOME-SCALE-METABOLIC-MODEL), a genome-scale metabolic model of Brevundimonas naejangsanensis: 11 reactions.

- Phosphate + Adenosine ⇌ Adenine + Ribose 1-phosphate in the cytosol. Adenosine:phosphate alpha-D-ribosyltransferase (EC 2.4.2.1), no gene assigned. KEGG R01561; MetaNetX MNXR103343.
- Phosphate + Deoxyadenosine ⇌ Adenine + deoxyribose-1-phosphate in the cytosol. Deoxyadenosine:orthophosphate ribosyltransferase (EC 2.4.2.1), no gene assigned. KEGG R02557; MetaNetX MNXR103344.
- Phosphate + Deoxyguanosine ⇌ Guanine + deoxyribose-1-phosphate in the cytosol. Deoxyguanosine:orthophosphate ribosyltransferase (EC 2.4.2.1), no gene assigned. KEGG R01969; MetaNetX MNXR103346.
- Phosphate + Guanosine ⇌ Ribose 1-phosphate + Guanine in the cytosol. guanosine:phosphate alpha-D-ribosyltransferase (EC 2.4.2.1), no gene assigned. KEGG R02147; MetaNetX MNXR103345.
- Phosphate + Inosine ⇌ Ribose 1-phosphate + HYXN in the cytosol. inosine:phosphate alpha-D-ribosyltransferase (EC 2.4.2.1), no gene assigned. KEGG R01863; MetaNetX MNXR103347.
- Phosphate + Deoxyinosine ⇌ HYXN + deoxyribose-1-phosphate in the cytosol. Deoxyinosine:orthophosphate ribosyltransferase (EC 2.4.2.1), no gene assigned. KEGG R02748; MetaNetX MNXR103348.
- Phosphate + Deoxyuridine ⇌ Uracil + deoxyribose-1-phosphate in the cytosol. deoxyuridine:orthophosphate 2-deoxy-D-ribosyltransferase (EC 2.4.2.1), no gene assigned. KEGG R02484; MetaNetX MNXR97818.
- Phosphate + Nebularine ⇌ Ribose 1-phosphate + Purine in the cytosol. purine-nucleoside:phosphate ribosyltransferase (EC 2.4.2.1), no gene assigned. KEGG R08368; MetaNetX MNXR103350.
- Phosphate + N-Ribosylnicotinamide → H+ + Nicotinamide + Ribose 1-phosphate in the cytosol. N-Ribosylnicotinamide:orthophosphate ribosyltransferase (EC 2.4.2.1), no gene assigned. KEGG R02294; MetaNetX MNXR103048.
- Phosphate + Nicotinate D-ribonucleoside → H+ + Ribose 1-phosphate + Niacin in the cytosol. Nicotinate D-ribonucleoside:orthophosphate ribosyltransferase (EC 2.4.2.1), no gene assigned. KEGG R02295; MetaNetX MNXR102011.
- Phosphate + Xanthosine → Ribose 1-phosphate + XAN in the cytosol. Xanthosine:orthophosphate ribosyltransferase (EC 2.4.2.1), no gene assigned. KEGG R02297; MetaNetX MNXR103349.

Subsystem: nucleoside and nucleotide degradation (archaea)